iECH74115_1262 (pascalaldo/bigg_models_data): Glutamate Metabolism
Organism: an organism or community that the file does not name
5 reactions and 8 genes.

1. glutaminase, EC 1.4.1.13, 1.4.7.1, 3.5.1.2
   L-Glutamine + H2O => L-Glutamate + Ammonium  (periplasm)
   Genes: ECH74115_4260

2. glutamine synthetase, EC 6.3.1.2
   L-Glutamate + ATP + Ammonium => ADP + L-Glutamine + Phosphate + H+  (cytosol)
   Genes: ECH74115_5316 or ECH74115_1939

3. glutaminase, EC 1.4.1.13, 1.4.7.1, 3.5.1.2
   L-Glutamine + H2O => L-Glutamate + Ammonium  (cytosol)
   Genes: ECH74115_2541 or ECH74115_0578 or ECH74115_2137

4. Glutamate Decarboxylase, EC 4.1.1.15
   L-Glutamate + H+ => CO2 + 4-Aminobutanoate  (cytosol)
   Genes: ECH74115_2106

5. glutamate dehydrogenase (NADP), EC 1.4.1.13, 1.4.1.3, 1.4.1.4
   NADP+ + L-Glutamate + H2O <=> 2-Oxoglutarate + Ammonium + H+ + NADPH  (cytosol)
   Genes: ECH74115_2481